Alanine and aspartate metabolism in Microbacterium gubbeenense DSM 15944
Subsystem of AGORA 1.03 Microbacterium gubbeenense DSM 15944, a genome-scale metabolic model of Microbacterium gubbeenense DSM 15944. It holds 7 reactions and 11 genes.

1. Alanine dehydrogenase (EC 1.4.1.1) (ALAD_R)
   L-alanine + Water + Nicotinamide adenine dinucleotide <=> proton + Nicotinamide adenine dinucleotide - reduced + Ammonium + pyruvate  (cytosol)
   Genes: g.207197.CDS.137 or g.207197.CDS.885

2. Alanine Racemase (ALAR), EC 5.1.1.1
   L-alanine <=> D-alanine  (cytosol)
   Genes: g.207197.CDS.734 or g.207197.CDS.882 or g.207197.CDS.881

3. D-alanine--D-alanine ligase (EC 6.3.2.4) (ALAALA)
   2 D-alanine + ATP => ADP + D-Alanyl-D-alanine + proton + hydrogenphosphate  (cytosol)
   Genes: unknown gene

4. argininosuccinate synthase, reversible (ARGSSr)
   L-aspartate(1-) + ATP + L-citrulline <=> AMP + N(omega)-(L-Arginino)succinate + proton + Diphosphate  (cytosol)
   Genes: g.207197.CDS.534

5. Argininosuccinate Lyase (ARGSL), EC 4.3.2.1
   N(omega)-(L-Arginino)succinate <=> L-argininium(1+) + Fumarate  (cytosol)
   Genes: g.207197.CDS.251

6. L-aspartase (ASPT), EC 4.3.1.1
   L-aspartate(1-) => Fumarate + Ammonium  (cytosol)
   Genes: g.207197.CDS.818

7. Aspartate Transaminase (ASPTA), EC 2.6.1.1
   2-Oxoglutarate + L-aspartate(1-) <=> L-glutamate(1-) + Oxaloacetate  (cytosol)
   Genes: g.207197.CDS.856 or g.207197.CDS.1712 or g.207197.CDS.1707